Terpenoid backbone biosynthesis in an organism or community that the file does not name
Subsystem of ModelinRefCondition_mgdg160_c (bgoli/cbmpy-dev), a genome-scale metabolic model of an organism or community that the file does not name. It holds 3 reactions.
The model file names no subsystems; reactions are grouped by the subsystem or pathway that their identifiers have in BiGG, VMH, KEGG or MetaCyc, so a group may be only a fragment of its pathway.

reaction | equation | compartment | EC | gene rule | PMID
MECDPDH_syn: 2C-methyl-D-erythritol 2,4 cyclodiphosphate dehydratase | NADPH + 2-C-methyl-D-erythritol 2,4-cyclodiphosphate → H2O + NADP+ + 1-hydroxy-2-methyl-2-(E)-butenyl 4-diphosphate | cytosol | - | - | -
IPDPS_syn: 1-hydroxy-2-methyl-2-(E)-butenyl 4-diphosphate reductase (ipdp) | H+ + NADPH + 1-hydroxy-2-methyl-2-(E)-butenyl 4-diphosphate → H2O + NADP+ + Isopentenyl diphosphate | cytosol | 1.17.1.2 | - | -
DMPPS_syn: 1-hydroxy-2-methyl-2-(E)-butenyl 4-diphosphate reductase (dmpp) | H+ + NADPH + 1-hydroxy-2-methyl-2-(E)-butenyl 4-diphosphate → H2O + NADP+ + Dimethylallyl diphosphate | cytosol | 1.17.1.2 | - | -